749219.3 (emmamglass/Bacterial_Pathogens_GENRE_Database): Geraniol degradation
Organism: Moraxella catarrhalis RH4
4 reactions and 3 genes.
The model file names no subsystems; reactions are grouped by the subsystem or pathway that their identifiers have in BiGG, VMH, KEGG or MetaCyc, so a group may be only a fragment of its pathway.
Identifiers like mct:MCR_0092 are KEGG genes, often of other species, which seem to stand in for this genome's matching genes.

- 7-Methyl-3-oxo-6-octenoyl-CoA + CoA ⇌ 5-Methylhex-4-enoyl-CoA + Acetyl-CoA in the cytosol. 7-methyl-3-oxo-6-octenoyl-CoA:acetyl-CoA C-acyltransferase (EC 2.3.1.-, 2.3.1.16), encoded by mct:MCR_0092.
- 5-Methyl-3-oxo-4-hexenoyl-CoA + CoA ⇌ Acetyl-CoA + Dimethylacryloyl-CoA in the cytosol. 3-methylcrotonyl-CoA:acetyl-CoA C-acyltransferase (EC 2.3.1.-, 2.3.1.16), encoded by mct:MCR_0092.
- (2E)-5-Methylhexa-2,4-dienoyl-CoA + H2O ⇌ 3-Hydroxy-5-methylhex-4-enoyl-CoA in the cytosol. 3-hydroxy-5-methylhex-4-enoyl-CoA hydro-lyase (EC 4.2.1.-, 4.2.1.17), encoded by mct:MCR_0091 or anx:ACH33_09500.
- 3-Hydroxy-5-methylhex-4-enoyl-CoA + NAD ⇌ 5-Methyl-3-oxo-4-hexenoyl-CoA + NADH + H+ in the cytosol. 3-hydroxy-5-methylhex-4-enoyl-CoA:NAD+ oxidoreductase (EC 1.1.1.35), encoded by mct:MCR_0091.